Reactions with no subsystem in an organism or community that the file does not name (part 1 of 4)
Subsystem of cobraModels (diCenzo-GC/S_meliloti_pSymA_swapping), a genome-scale metabolic model of an organism or community that the file does not name. It holds 453 reactions and 378 genes.

1. Ferrocytochrome-c:oxygen oxidoreductase, EC 1.7.2.1, 1.9.3.1
   4 H+ + O2 + 4 Cytochrome c2+ ⇌ 2 H2O + 4 Cytochrome c3+  (cytosol)
   Genes: ((Annotated_BL225C.CDS.11501 or Annotated_BL225C.CDS.11671 or Annotated_BL225C.CDS.11261) or smc01983 or (smc00009 or Annotated_BL225C.CDS.13199 or Annotated_BL225C.CDS.12452) or smc01985 or (smc00010 or Annotated_BL225C.CDS.12450) or (Annotated_BL225C.CDS.11499 or Annotated_BL225C.CDS.11259 or Annotated_BL225C.CDS.11673) or (Annotated_BL225C.CDS.11260 or Annotated_BL225C.CDS.11672 or Annotated_BL225C.CDS.11500) or (Annotated_BL225C.CDS.11498 or Annotated_BL225C.CDS.11674 or Annotated_BL225C.CDS.11258) or (Annotated_BL225C.CDS.12450 or smc00013) or smc01982 or smc03941 or smc01984) or ((smc01983 or (smc00009) or smc01985 or (smc00010) or (smc00013) or smc01982 or smc03941 or smc01984) or ((Annotated_BL225C.CDS.10639) or (Annotated_BL225C.CDS.10640)))

2. D-Mannose-6-phosphate ketol-isomerase, EC 5.3.1.8
   D-mannose-6-phosphate ⇌ D-fructose-6-phosphate  (cytosol)
   Genes: smc03111 or smc03111

3. ATP:D-fructose 6-phosphotransferase, EC 2.7.1.1, 2.7.1.4
   D-Fructose + ATP ⇌ ADP + D-fructose-6-phosphate  (cytosol)
   Genes: (smc02167 or smc02846 or Annotated_BL225C.CDS.12446 or smc02164) or ((smc02167 or smc02846 or smc02164))

4. Pyrophosphate:D-fructose-6-phosphate 1-phosphotransferase, EC 2.7.1.90
   PPi + D-fructose-6-phosphate ⇌ H+ + Phosphate + D-fructose-1,6-bisphosphate  (cytosol)
   Genes: smc01852 or (smc01852)

5. D-Glucose-6-phosphate ketol-isomerase, EC 5.3.1.9
   D-glucose-6-phosphate ⇌ D-fructose-6-phosphate  (cytosol)
   Genes: smc02042 or (smc02042)

6. 1L-myo-Inositol-1-phosphate lyase (isomerizing)
   Inositol 1-phosphate ⇌ D-glucose-6-phosphate  (cytosol)
   Genes: Annotated_BL225C.CDS.13132

7. Lactose galactohydrolase, EC 3.2.1.108, 3.2.1.23
   H2O + LACT ⇌ D-Glucose + Galactose  (cytosol)
   Genes: Annotated_BL225C.CDS.13372

8. xylose isomerase, EC 5.3.1.5
   D-Glucose ⇌ D-Fructose  (cytosol)
   Genes: smc03163 or (smc03163)

9. Lactulose galactohydrolase, EC 3.2.1.108, 3.2.1.23
   H2O + Lactulose ⇌ D-Fructose + Galactose  (cytosol)
   Genes: Annotated_BL225C.CDS.13372

10. Psicose isomerase
   D-Psicose ⇌ D-Fructose  (cytosol)
   Genes: Annotated_BL225C.CDS.12910

11. Methyl beta D galactoside galactohydrolase, EC 3.2.1.108, 3.2.1.23
   H2O + Methyl beta-D-galactoside ⇌ Galactose + Methane  (cytosol)
   Genes: Annotated_BL225C.CDS.13372

12. rxn00847, EC 1.1.99.8
   Pyrroloquinoline-quinone + Methanol → Formaldehyde + PQQH2  (cytosol)
   Genes: Annotated_BL225C.CDS.13200

13. N-methyl glutamate dehydrogenase
   NADH + H2O + N-Methyl-L-glutamate ⇌ NAD + L-Glutamate + Formaldehyde  (cytosol)
   Genes: (smc02605 and smc02606 and smc02607 and smc02608) or (smc02605 and smc02606 and smc02607 and smc02608)

14. 10-Formyltetrahydrofolate:L-glutamate ligase (ADP-forming), EC 6.3.2.12, 6.3.2.17
   ATP + L-Glutamate + 10-Formyltetrahydrofolate → H+ + Phosphate + ADP + 10-Formyl-THF-L-glutamate  (cytosol)
   Genes: (smc02763 and smc02763) or ((smc02763 and smc02763))

15. 4-Hydroxy-L-glutamate:2-oxoglutarate aminotransferase, EC 2.6.1.23
   2-Oxoglutarate + 4-Hydroxy-L-glutamate ⇌ L-Glutamate + 4-Hydroxy-2-oxoglutarate  (cytosol)
   Genes: (smc04326 or smc01578 or smc00294 or smc00387 or smc02262 or Annotated_BL225C.CDS.13334 or smc01969 or smc04386) or ((smc04326 or smc01578 or smc00294 or smc00387 or smc02262 or smc01969 or smc04386) or (Annotated_BL225C.CDS.12093 or Annotated_BL225C.CDS.11462 or Annotated_BL225C.CDS.11393))

16. (5-Glutamyl)-peptide:amino-acid 5-glutamyltransferase, EC 2.3.2.2
   H+ + L-Glutamate + L-3-Cyanoalanine → H2O + CO2 + gamma-Glutamyl-3-aminopropiononitrile  (cytosol)
   Genes: Annotated_BL225C.CDS.13445

17. Hydrogenobyrinate  <=> Hydrogenobyrinate a,c diamide
   H2O + 2 ATP + 2 L-Glutamine + Hydrogenobyrinate ⇌ PPi + 2 ADP + 2 L-Glutamate + Hydrogenobyrinate diamide  (cytosol)
   Genes: smc04282 or smc04282

18. aminopeptidase
   H2O + gly-glu-L ⇌ L-Glutamate + Glycine  (cytosol)
   Genes: (smc02825 or Annotated_BL225C.CDS.11821 or smc02370 or (Annotated_BL225C.CDS.12275 or smc00298) or smc00585) or ((smc02825 or smc02370 or (smc00298) or smc00585))

19. aminopeptidase
   H2O + ala-L-glu-L ⇌ L-Glutamate + L-Alanine  (cytosol)
   Genes: (smc02825 or Annotated_BL225C.CDS.11821 or smc02370 or (Annotated_BL225C.CDS.12275 or smc00298) or smc00585) or ((smc02825 or smc02370 or (smc00298) or smc00585))

20. N-methyl-L-glutamate synthase
   H2O + N5-Methyl-L-glutamine ⇌ NH3 + L-Glutamate + N-Methyl-L-glutamate  (cytosol)
   Genes: (smc02610 and smc02611 and smc02612) or (smc02610 and smc02611 and smc02612)

21. N-acetylglutaminylglutamine amide synthase
   L-Glutamine + cpdNAGG ⇌ L-Glutamate + cpdNAGGA  (cytosol)
   Genes: Annotated_BL225C.CDS.12917

22. aminopeptidase, EC 3.4.13.18
   H2O + ala-L-asp-L ⇌ L-Aspartate + L-Alanine  (cytosol)
   Genes: (smc02825 or Annotated_BL225C.CDS.11821 or smc02370 or (Annotated_BL225C.CDS.12275 or smc00298) or smc00585) or ((smc02825 or smc02370 or (smc00298) or smc00585))

23. aminopeptidase
   H2O + H+ + met-L-ala-L ⇌ L-Methionine + L-Alanine  (cytosol)
   Genes: (Annotated_BL225C.CDS.11821 or smc02825 or (Annotated_BL225C.CDS.12275 or smc00298) or smc00585 or smc02370) or ((smc02825 or (smc00298) or smc00585 or smc02370))

24. aminopeptidase, EC 3.4.13.18
   H2O + Ala-Gln ⇌ L-Glutamine + L-Alanine  (cytosol)
   Genes: (smc02825 or Annotated_BL225C.CDS.11821 or smc02370 or (Annotated_BL225C.CDS.12275 or smc00298) or smc00585) or ((smc02825 or smc02370 or (smc00298) or smc00585))

25. aminopeptidase, EC 3.4.13.18
   H2O + L-alanylglycine ⇌ Glycine + L-Alanine  (cytosol)
   Genes: (smc02825 or Annotated_BL225C.CDS.11821 or smc02370 or (Annotated_BL225C.CDS.12275 or smc00298) or smc00585) or ((smc02825 or smc02370 or (smc00298) or smc00585))

26. aminopeptidase, EC 3.4.13.18
   H2O + Gly-Met ⇌ L-Methionine + Glycine  (cytosol)
   Genes: (smc02825 or Annotated_BL225C.CDS.11821 or smc02370 or (Annotated_BL225C.CDS.12275 or smc00298) or smc00585) or ((smc02825 or smc02370 or (smc00298) or smc00585))

27. aminopeptidase, EC 3.4.13.18
   H2O + gly-asp-L ⇌ L-Aspartate + Glycine  (cytosol)
   Genes: (smc02825 or Annotated_BL225C.CDS.11821 or smc02370 or (Annotated_BL225C.CDS.12275 or smc00298) or smc00585) or ((smc02825 or smc02370 or (smc00298) or smc00585))

28. aminopeptidase
   H2O + gly-asn-L ⇌ Glycine + L-Asparagine  (cytosol)
   Genes: (smc02825 or Annotated_BL225C.CDS.11821 or smc02370 or (Annotated_BL225C.CDS.12275 or smc00298) or smc00585) or ((smc02825 or smc02370 or (smc00298) or smc00585))

29. aminopeptidase, EC 3.4.13.18
   H2O + Gly-Gln ⇌ L-Glutamine + Glycine  (cytosol)
   Genes: (smc02825 or Annotated_BL225C.CDS.11821 or smc02370 or (Annotated_BL225C.CDS.12275 or smc00298) or smc00585) or ((smc02825 or smc02370 or (smc00298) or smc00585))

30. Gly-Cys aminopeptidase, EC 3.4.11.2
   H2O + Gly-Cys ⇌ Glycine + L-Cysteine  (cytosol)
   Genes: (smc02825 or Annotated_BL225C.CDS.11821 or smc02370 or (Annotated_BL225C.CDS.12275 or smc00298) or smc00585) or ((smc02825 or smc02370 or (smc00298) or smc00585))

31. Gly-Leu aminopeptidase, EC 3.4.11.2
   H2O + Gly-Leu ⇌ Glycine + L-Leucine  (cytosol)
   Genes: (smc02825 or Annotated_BL225C.CDS.11821 or smc02370 or (Annotated_BL225C.CDS.12275 or smc00298) or smc00585) or ((smc02825 or smc02370 or (smc00298) or smc00585))

32. Gly-Phe aminopeptidase, EC 3.4.11.2
   H2O + Gly-Phe ⇌ Glycine + L-Phenylalanine  (cytosol)
   Genes: (smc02825 or Annotated_BL225C.CDS.11821 or smc02370 or (Annotated_BL225C.CDS.12275 or smc00298) or smc00585) or ((smc02825 or smc02370 or (smc00298) or smc00585))

33. Gly-Try aminopeptidase, EC 3.4.11.2
   H2O + Gly-Tyr ⇌ Glycine + L-Tyrosine  (cytosol)
   Genes: (smc02825 or Annotated_BL225C.CDS.11821 or smc02370 or (Annotated_BL225C.CDS.12275 or smc00298) or smc00585) or ((smc02825 or smc02370 or (smc00298) or smc00585))

34. thiazole phosphate synthesis
   ATP + L-Tyrosine + L-Cysteine + 1-deoxy-D-xylulose5-phosphate → H2O + PPi + CO2 + AMP + L-Alanine + 4-Methyl-5--2-phosphoethyl-thiazole + 4-Hydroxy-benzylalcohol  (cytosol)
   Genes: Annotated_BL225C.CDS.13412 and Annotated_BL225C.CDS.13411

35. aminopeptidase, EC 3.4.13.18
   H2O + Ala-His ⇌ L-Alanine + L-Histidine  (cytosol)
   Genes: (smc02825 or Annotated_BL225C.CDS.11821 or smc02370 or (Annotated_BL225C.CDS.12275 or smc00298) or smc00585) or ((smc02825 or smc02370 or (smc00298) or smc00585))

36. aminopeptidase
   H2O + ala-L-Thr-L ⇌ L-Alanine + L-Threonine  (cytosol)
   Genes: (smc02825 or Annotated_BL225C.CDS.11821 or smc02370 or (Annotated_BL225C.CDS.12275 or smc00298) or smc00585) or ((smc02825 or smc02370 or (smc00298) or smc00585))

37. Nitrogen fixing symbiosis reaction
   Glycogen [cytosol] + 3 H+ [cytosol] + L-Aspartate [cytosol] + L-Alanine [cytosol] + L-Arginine [cytosol] + Palmitate [cytosol] + cpdFixed [cytosol] + 0.01 cpdSymCoF [cytosol] → L-Alanine [extracellular space] + L-Aspartate [extracellular space] + glycogen(n-1) [cytosol] + cpdFixed [extracellular space]

38. cpd00155 phosphorylase
   Glycogen + H+ + Phosphate ⇌ glycogen(n-1) + Glucose-1-phosphate  (cytosol)
   Genes: smc04460 or (smc04460)

39. glycogen synthase (ADPGlc), EC 2.4.1.21
   glycogen(n-1) + ADPglucose ⇌ Glycogen + ADP  (cytosol)
   Genes: (smc03924 or Annotated_BL225C.CDS.13524) or ((smc03924))

40. Bulk soil biomass reaction
   0.0001 CoA + 0.0001 NADH + 0.0001 NAD + 0.0001 NADP + 0.0001 NADPH + 0.0001 Pyridoxal phosphate + 0.0001 Mg + 0.0001 fe3 + 0.0001 Fe2+ + 0.0001 K+ + 0.0001 Zn2+ + 0.017751 Peptidoglycan polymer (n subunits) + 0.0001 Ubiquinone-8 + 0.0001 GSH + 5.2742e-05 Spermidine + 0.0001 Mn2+ + 0.0001 Tetrahydrofolate + 0.0001 FAD + 0.0001 FADH2 + 0.0001 TPP + 0.012899 Phosphatidylglycerol dioctadec-11-enoyl + 0.0001 5-10-Methylenetetrahydrofolate + 0.00026356 Putrescine + 0.0001 PAN + 0.02467 Glycogen + 0.0001 Calomide + 0.0001 Co2+ + 0.0001 Folate + 0.0033073 1,2-Diacyl-sn-glycerol dioctadec-11-enoyl + 0.0001 Riboflavin + 0.043525 phosphatidylethanolamine dioctadec-11-enoyl + 0.0001 Na+ + 0.0001 BIOT + 0.0001 Holo-[carboxylase] + 0.0001 Oxidized glutathione + 0.0001 Ca2+ + 0.0071853 core oligosaccharide lipid A + 0.0027253 cardiolipin tetraoctadec-11-enoyl + 0.097369 Lecithin + 0.0033778 cpdOL + 1.0222 Poly-beta-hydroxybutyrate + 0.024919 cpdEPSLn + 0.0062297 cpdEPSHn + 0.00090612 DNA + 0.0022966 RNA + 0.00045458 Protein → Biomass + 0.02467 glycogen(n-1) + 0.017751 Peptidoglycan polymer (n-1 subunits) + 1.0222 ((R)-3-Hydroxybutanoyl)(n-2) + 0.024919 cpdEPSLn1 + 0.0062297 cpdEPSHn1  (cytosol)

41. poly-beta-hydroxybutyrate synthesis, EC 2.3.1.-
   ((R)-3-Hydroxybutanoyl)(n-2) + 2 (R)-3-Hydroxybutanoyl-CoA ⇌ 2 CoA + Poly-beta-hydroxybutyrate  (cytosol)
   Genes: smc00296 or smc00296

42. Rhizosphere soil biomass reaction
   0.017751 Peptidoglycan polymer (n subunits) + 5.2742e-05 Spermidine + 0.012899 Phosphatidylglycerol dioctadec-11-enoyl + 0.00026356 Putrescine + 0.02467 Glycogen + 0.0033073 1,2-Diacyl-sn-glycerol dioctadec-11-enoyl + 0.043525 phosphatidylethanolamine dioctadec-11-enoyl + 0.0071853 core oligosaccharide lipid A + 0.0027253 cardiolipin tetraoctadec-11-enoyl + 0.097369 Lecithin + 0.0033778 cpdOL + 1.0222 Poly-beta-hydroxybutyrate + 0.049837 cpdEPSLn + 0.012459 cpdEPSHn + 0.00090612 DNA + 0.0022966 RNA + 0.00045458 Protein + 0.0008927 cpdNodF → Biomass + 0.02467 glycogen(n-1) + 0.017751 Peptidoglycan polymer (n-1 subunits) + 1.0222 ((R)-3-Hydroxybutanoyl)(n-2) + 0.049837 cpdEPSLn1 + 0.012459 cpdEPSHn1  (cytosol)

43. Peptidoglycan subunit synthesis
   Peptidoglycan polymer (n-1 subunits) + Undecaprenyl-diphospho-N-acetylmuramoyl--N-acetylglucosamine-L-ala-D-glu-meso-2-6-diaminopimeloyl-D-ala-D-ala ⇌ Peptidoglycan polymer (n subunits) + Bactoprenyl diphosphate  (cytosol)
   Genes: (smc02856 or Annotated_BL225C.CDS.10665 or smc00122 or Annotated_BL225C.CDS.10860 or smc01334 or Annotated_BL225C.CDS.12591) or ((smc02856 or smc00122 or smc01334))

44. HMW Succinoglycan biosynthesis
   cpdEPSHn1 + cpdEPSi11 → cpdEPSHn + Bactoprenyl diphosphate  (cytosol)
   Genes: Annotated_BL225C.CDS.12314 and Annotated_BL225C.CDS.12331

45. HMW Succinoglycan cleavage
   cpdEPSHn + cpdEPSLn1 → cpdEPSLn + cpdEPSHn1  (cytosol)
   Genes: Annotated_BL225C.CDS.12320 or Annotated_BL225C.CDS.12342

46. LMW Succinoglycan biosynthesis
   cpdEPSLn1 + cpdEPSi11 → cpdEPSLn + Bactoprenyl diphosphate  (cytosol)
   Genes: Annotated_BL225C.CDS.12314 and Annotated_BL225C.CDS.12324

47. Threonine phosphate synthase
   ATP + L-Threonine ⇌ ADP + L-Threonine phosphate  (cytosol)
   Genes: unknown gene

48. O-Succinyl-L-homoserine succinate-lyase (adding cysteine), EC 2.5.1.48
   Succinate + Cystathionine ⇌ L-Cysteine + O-Succinyl-L-homoserine  (cytosol)
   Genes: (smc02595 or smc01976 or smc01666) or ((smc02595 or smc01976 or smc01666))

49. sulphur atom for Fe_S cluster biogenesis
   L-Cysteine → L-Alanine + S  (cytosol)
   Genes: smc00529 or smc00529

50. Iron sulfur cluster assembly
   4 Fe2+ + 2 S → cpdFe4S4  (cytosol)
   Genes: smc01006 or smc01006

51. Symbiosis cofactors
   Mg + Calomide + Oxidized glutathione + H+ + ATP + Thiamin + Pyridoxol + Molybdate + hemeO + Homocitrate + cpdFe4S4 → cpdSymCoF  (cytosol)
   Genes: none (spontaneous)

52. N-acetylglutaminylglutamine synthase
   2 L-Glutamine + Acetyl-CoA ⇌ CoA + H2O + H+ + cpdNAGG  (cytosol)
   Genes: Annotated_BL225C.CDS.12916

53. dimethylamine monooxygenase
   NADH + H+ + O2 + (CH3)2NH ⇌ NAD + H2O + Formaldehyde + Methanamine  (cytosol)
   Genes: (smc04150 and smc04151 and smc04152 and smc04153) or (smc04150 and smc04151 and smc04152 and smc04153)

54. Stachydrine N-demethylation
   NADH + H+ + O2 + Stachydrine ⇌ NAD + H2O + Formaldehyde + cpdNMLP  (cytosol)
   Genes: Annotated_BL225C.CDS.11456 and Annotated_BL225C.CDS.11457 and Annotated_BL225C.CDS.11492

55. N-methyl-L-proline N-demethylation
   H2O + O2 + cpdNMLP ⇌ H2O2 + Formaldehyde + L-Proline  (cytosol)
   Genes: Annotated_BL225C.CDS.12390

56. Cystathionine L-homocysteine-lyase (deaminating), EC 4.4.1.8
   H2O + Cystathionine → Pyruvate + NH3 + Homocysteine  (cytosol)
   Genes: smc02117 or (smc02117 or (Annotated_BL225C.CDS.11306))

57. 2-Acetolactate pyruvate-lyase (carboxylating), EC 2.2.1.6
   TPP + ALCTT ⇌ Pyruvate + 2-Hydroxyethyl-ThPP  (cytosol)
   Genes: (smc01431 and smc01430) or ((smc01431 and smc01430))

58. D-Amino acid dehydrogenase, EC 1.4.99.1
   FAD + H2O + D-Alanine ⇌ FADH2 + Pyruvate + NH3  (cytosol)
   Genes: (smc03265 or smc00797 or smc03200) or ((smc00797 or smc03200))

59. (S)-2-Aceto-2-hydroxybutanoate pyruvate-lyase (carboxylating), EC 2.2.1.6
   2-Hydroxyethyl-ThPP + 2-Oxobutyrate ⇌ TPP + 2-Aceto-2-hydroxybutanoate  (cytosol)
   Genes: (smc01431 and smc01430) or ((smc01431 and smc01430))

60. 3-Phospho-D-glyceroyl phosphate phosphohydrolase, EC 3.6.1.7
   H2O + 1,3-Bisphospho-D-glycerate → 2 H+ + Phosphate + 3-Phosphoglycerate  (cytosol)
   Genes: Annotated_BL225C.CDS.6804

61. Dihydrolipoamide:NAD+ oxidoreductase, EC 1.8.1.4
   NAD + Dihydrolipoamide ⇌ NADH + H+ + Lipoamide  (cytosol)
   Genes: (smc02487 or smc03204 or smc01035) or ((smc02487 or smc03204 or smc01035))

62. R Tartrate carboxy lyase, EC 4.1.1.73
   H+ + Tartrate → CO2 + Glycerate  (cytosol)
   Genes: Annotated_BL225C.CDS.10619 and Annotated_BL225C.CDS.10619

63. 3-Hydroxy-2-methylpropanoate:NAD+ oxidoreductase, EC 1.1.1.31
   NAD + 3-Hydroxyisobutyrate ⇌ NADH + H+ + 3-Oxo-2-methylpropanoate  (cytosol)
   Genes: ((Annotated_BL225C.CDS.13518 or Annotated_BL225C.CDS.13491) or (smc01638 or smc02227)) or (((smc01638 or smc02227)))

64. 2-Methyl-3-oxopropanoate:NAD+ oxidoreductase (CoA-propanoylating), EC 1.2.1.27
   CoA + NAD + 3-Oxo-2-methylpropanoate ⇌ NADH + CO2 + Propionyl-CoA  (cytosol)
   Genes: smc00781 or (smc00781)

65. ATP:erythritol 4-phosphotransferase, EC 2.7.1.27
   ATP + Phycite ⇌ ADP + D-Erythritol 4-phosphate  (cytosol)
   Genes: smc01623 or smc01623

66. Erythritol 4-phosphate dehydrogenase
   NAD + D-Erythritol 4-phosphate ⇌ NADH + H+ + D-Erythrulose  (cytosol)
   Genes: smc01620 or smc01620

67. D-erythrulose-1-P dehydrogenase
   NAD + D-Erythrulose ⇌ NADH + H+ + cpdERYI3  (cytosol)
   Genes: smc01616 or smc01616

68. 3-keto-erythrose-4-phosphate dehydrogenase
   NAD + cpdERYI3 ⇌ NADH + H+ + cpdERYI4  (cytosol)
   Genes: unknown gene

69. 3-keto-erythronate-4-phosphate decarboxylase
   cpdERYI4 ⇌ CO2 + Glycerone-phosphate  (cytosol)
   Genes: unknown gene

70. Glycerone phosphate phosphohydrolase (alkaline optimum), EC 3.1.3.1, 3.1.3.2
   H2O + Glycerone-phosphate → H+ + Phosphate + Glycerone  (cytosol)
   Genes: (smc01907 or smc03108) or ((smc01907 or smc03108) or (Annotated_BL225C.CDS.12810 or Annotated_BL225C.CDS.6990))

71. ATP:adonitol 1-phosphotransferase, EC 2.7.1.27
   ATP + Ribitol ⇌ ADP + cpdADO1P  (cytosol)
   Genes: smc01623 or smc01623

72. Adonitol 1-phosphate dehydrogenase
   NAD + cpdADO1P ⇌ NADH + H+ + cpdXYL1P  (cytosol)
   Genes: smc01622 or smc01622

73. L-xylulose 1-phosphate aldolase
   cpdXYL1P ⇌ cpdRIB1P  (cytosol)
   Genes: smc01623 or smc01623

74. Adonitol 1-phosphate dehydrogenase
   H2O + cpdARA1P ⇌ H+ + ADP + cpdRIB1P  (cytosol)
   Genes: smc01622 or smc01622

75. D-ribulose 1-phosphate phosphatase
   cpdRIB1P ⇌ Phosphate + D-Ribulose  (cytosol)
   Genes: smc01617 or smc01617

76. ATP:L-arabitol 1-phosphotransferase, EC 2.7.1.27
   ATP + L-Lyxitol ⇌ ADP + cpdARA1P  (cytosol)
   Genes: smc01623 or smc01623

77. NG,NG-Dimethyl-L-arginine dimethylamidohydrolase, EC 3.5.3.18
   H2O + NG,NG-Dimethyl-L-arginine → Citrulline + (CH3)2NH  (cytosol)
   Genes: Annotated_BL225C.CDS.12584

78. 2-Methylpropanoyl-CoA:oxygen 2,3-oxidoreductase, EC 1.3.99.2
   O2 + 2 Isobutyryl-CoA → 2 H2O + 2 Methacrylyl-CoA  (cytosol)
   Genes: (Annotated_BL225C.CDS.11782 or smc01639 or Annotated_BL225C.CDS.11177) or ((smc01639))

79. 2-Acetolactate methylmutase, EC 5.4.99.3
   ALCTT ⇌ 2-Oxo-3-hydroxyisovalerate  (cytosol)
   Genes: smc04346 or (smc04346)

80. O-Succinylbenzoyl-CoA 1,4-dihydroxy-2-naphthoate-lyase, EC 4.1.3.36
   Succinylbenzoyl-CoA → CoA + 1-4-Dihydroxy-2-naphthoate  (cytosol)
   Genes: unknown gene

81. 4a-hydroxytetrahydrobiopterin hydro-lyase, EC 4.2.1.96
   4a-Hydroxytetrahydrobiopterin ⇌ H2O + Dihydrobiopterin  (cytosol)
   Genes: smc03834 or (smc03834)

82. Undecaprenyl-diphospho-N-acetylmuramoyl-(N-acetylglucosamine)-, EC 6.3.1.2
   NH3 + ATP + Undecaprenyl-diphospho-N-acetylmuramoyl-(N-acetylglucosamine)-L-alanyl-D-glutamyl-L-lysyl-D-alanyl-D-alanine → H+ + Phosphate + ADP + Undecaprenyl-diphospho-N-acetylmuramoyl-(N-acetylglucosamine)-L-alanyl-D-glutaminyl-L-lysyl-D-alanyl-D-alanine  (cytosol)
   Genes: smc00948 or (smc00948)

83. Undecaprenyl-diphospho-N-acetylmuramoyl-(N-acetylglucosamine)-, EC 6.3.1.2
   NH3 + ATP + Undecaprenyl-diphospho-N-acetylmuramoyl--N-acetylglucosamine-L-ala-D-glu-meso-2-6-diaminopimeloyl-D-ala-D-ala → H+ + Phosphate + ADP + Undecaprenyl-diphospho-N-acetylmuramoyl-(N-acetylglucosamine)-L-alanyl-D-glutaminyl-meso-2,6-diaminopimeloyl-D-alanyl-D-alanine  (cytosol)
   Genes: smc00948 or (smc00948)

84. trans-hexaprenyltranstransferase, EC 2.5.1.-, 2.5.1.30
   Isopentenyldiphosphate + all-trans-Hexaprenyl diphosphate → PPi + all-trans-Heptaprenyl diphosphate  (cytosol)
   Genes: unknown gene

85. rxn12008, EC 2.5.1.-
   Isopentenyldiphosphate + all-trans-Heptaprenyl diphosphate → PPi + Farnesylfarnesylgeraniol  (cytosol)
   Genes: unknown gene

86. rxn03931, EC 3.7.1.-
   H2O + DKDI → H+ + DKH  (cytosol)
   Genes: smc01166 or (smc01166)

87. ATP:5-dehydro-2-deoxy-D-gluconate 6-phosphotransferase
   ATP + DKH ⇌ ADP + DKHP  (cytosol)
   Genes: (smc00432 and smc01165) or ((smc00432 and smc01165))

88. nitric oxide, NAD(P)H2:oxygen oxidoreductase, EC 1.14.12.17
   NADH + 2 O2 + 2 NO ⇌ NAD + H+ + 2 Nitrate  (cytosol)
   Genes: Annotated_BL225C.CDS.11659

89. nitric oxide, NADPH2:oxygen oxidoreductase, EC 1.14.12.17
   NADPH + 2 O2 + 2 NO ⇌ NADP + H+ + 2 Nitrate  (cytosol)
   Genes: Annotated_BL225C.CDS.11659

90. S-adenosyl-L-methionine:(E)-prop-1-ene-1,2,3-tricarboxylate, EC 2.1.1.144
   S-Adenosyl-L-methionine + trans-Aconitate ⇌ S-Adenosyl-homocysteine + (E)-3-(Methoxycarbonyl)pent-2-enedioate  (cytosol)
   Genes: smc00225 or (smc00225)

91. S-adenosyl-L-methionine:cobalt-factor-II C20-methyltransferase, EC 2.1.1.151
   S-Adenosyl-L-methionine + Cobalt-precorrin 2 ⇌ H+ + S-Adenosyl-homocysteine + Cobalt-precorrin 3  (cytosol)
   Genes: smc03191 or (smc03191)

92. monomethylphosphatidylethanolamine methylation
   S-Adenosyl-L-methionine + cpdMMPE ⇌ S-Adenosyl-homocysteine + cpdDMPE  (cytosol)
   Genes: smc00414 or smc00414

93. phosphatidylethanolamine methylation
   phosphatidylethanolamine dioctadec-11-enoyl + S-Adenosyl-L-methionine ⇌ S-Adenosyl-homocysteine + cpdMMPE  (cytosol)
   Genes: smc00414 or smc00414

94. dimethylphosphatidylethanolamine methylation
   S-Adenosyl-L-methionine + cpdDMPE ⇌ Lecithin + S-Adenosyl-homocysteine  (cytosol)
   Genes: smc00414 or smc00414

95. rxn04132
   H2O + 5-Hydroxyisourate → CO2 + (R)-Allantoin  (cytosol)
   Genes: (Annotated_BL225C.CDS.12238 or Annotated_BL225C.CDS.12603) or (unknown gene)

96. rxn04133
   H2O + 5-Hydroxyisourate → CO2 + Allantoin  (cytosol)
   Genes: none (spontaneous)

97. isochorismate:2-oxoglutarate:cyclodienyltransferase(decarboxylating,, EC 2.5.1.64, 4.1.1.71, 4.1.3.-
   H+ + 2-Oxoglutarate + Isochorismate → CO2 + Pyruvate + SHCHC  (cytosol)
   Genes: unknown gene

98. NCAIR synthetase and NCAIR mutase
   ATP + H2CO3 + AIR → H+ + Phosphate + ADP + 5'-Phosphoribosyl-4-carboxy-5-aminoimidazole  (cytosol)
   Genes: (smc04001 and smc04002) or ((smc04001 and smc04002))

99. FACOAL140(ISO), EC 6.2.1.3
   CoA + H+ + ATP + fa1 → PPi + AMP + fa1coa  (cytosol)
   Genes: (smc00592 or smc02162 or smc00965 or smc00261) or ((smc00592 or smc02162 or smc00965 or smc00261))

100. isotetradecanoyl-glycerol-3-phosphate O-acyltransferase, EC 2.3.1.15
   Glycerol-3-phosphate + fa1coa → CoA + 1-isotetradecanoyl-sn-glycerol 3-phosphate  (cytosol)
   Genes: (smc01362 and smc01784) or ((smc01362 and smc01784))

101. isotetradecanoyl-1-acylglycerol-3-phosphate O-acyltransferase, EC 2.3.1.51
   fa1coa + 1-isotetradecanoyl-sn-glycerol 3-phosphate → CoA + 1,2-diisotetradecanoyl-sn-glycerol 3-phosphate  (cytosol)
   Genes: (smc02158 or smc01116) or ((smc02158 or smc01116))

102. isotetradecanoyl-phosphatidate cytidylyltransferase, EC 2.7.7.41
   CTP + 1,2-diisotetradecanoyl-sn-glycerol 3-phosphate ⇌ PPi + CDP-1,2-diisotetradecanoylglycerol  (cytosol)
   Genes: (smc02157 or smc02096) or ((smc02157 or smc02096))

103. isotetradecanoyl-CDPdiacylglycerol-serine O-phosphatidyltransferase, EC 2.7.8.8
   L-Serine + CDP-1,2-diisotetradecanoylglycerol → H+ + CMP + Diisotetradecanoylphosphatidylserine  (cytosol)
   Genes: smc00552 or (smc00552 or (Annotated_BL225C.CDS.4598))

104. isotetradecanoyl-phosphatidylserine decarboxylase, EC 4.1.1.65
   2 H+ + Diisotetradecanoylphosphatidylserine ⇌ CO2 + Diisotetradecanoylphosphatidylethanolamine  (cytosol)
   Genes: smc00551 or (smc00551)

105. isotetradecanoyl-CDPdiacylglycerol:sn-glycerol-3-phosphate 3-phosphatidyltransferase, EC 2.7.8.5
   Glycerol-3-phosphate + CDP-1,2-diisotetradecanoylglycerol ⇌ CMP + Diisotetradecanoylphosphatidylglycerophosphate  (cytosol)
   Genes: (smc02159 or smc00601) or ((smc02159 or smc00601))

106. isotetradecanoyl-Phosphatidylglycerophosphate phosphohydrolase, EC 3.1.3.27
   H2O + Diisotetradecanoylphosphatidylglycerophosphate → H+ + Phosphate + Diisotetradecanoylphosphatidylglycerol  (cytosol)
   Genes: smc04406 or (smc04406)

107. isotetradecanoyl-cardiolipin synthase
   2 Diisotetradecanoylphosphatidylglycerol ⇌ Glycerol + Isotetradecanoylcardiolipin (B. subtilis)  (cytosol)
   Genes: (smc02076 or smc04448) or ((smc02076 or smc04448))

108. cardiolipin synthase (periplasmic, n-C18:1)
   2 Phosphatidylglycerol dioctadec-11-enoyl ⇌ cardiolipin tetraoctadec-11-enoyl + Glycerol  (cytosol)
   Genes: smc02076 or smc02076

109. palmitoyl-cardiolipin synthase
   2 Phosphatidylglycerol dihexadecanoyl ⇌ Glycerol + Palmitoylcardiolipin (B. subtilis)  (cytosol)
   Genes: (smc02076 or smc04448) or ((smc02076 or smc04448))

110. myristoyl-cardiolipin synthase
   2 Phosphatidylglycerol ditetradecanoyl ⇌ Glycerol + Myristoylcardiolipin (B. subtilis)  (cytosol)
   Genes: (smc02076 or smc04448) or ((smc02076 or smc04448))

111. stearoyl-cardiolipin synthase
   2 Phosphatidylglycerol dioctadecanoyl ⇌ Glycerol + Stearoylcardiolipin (B. subtilis)  (cytosol)
   Genes: (smc02076 or smc04448) or ((smc02076 or smc04448))

112. isoheptadecanoyl-cardiolipin synthase
   2 Diisoheptadecanoylphosphatidylglycerol ⇌ Glycerol + Isoheptadecanoylcardiolipin (B. subtilis)  (cytosol)
   Genes: (smc02076 or smc04448) or ((smc02076 or smc04448))

113. anteisoheptadecanoyl-cardiolipin synthase
   2 Dianteisoheptadecanoylphosphatidylglycerol ⇌ Glycerol + Anteisoheptadecanoylcardiolipin (B. subtilis)  (cytosol)
   Genes: (smc02076 or smc04448) or ((smc02076 or smc04448))

114. isopentadecanoyl-cardiolipin synthase
   2 Diisopentadecanoylphosphatidylglycerol ⇌ Glycerol + Isopentadecanoylcardiolipin (B. subtilis)  (cytosol)
   Genes: (smc02076 or smc04448) or ((smc02076 or smc04448))

115. anteisopentadecanoyl-cardiolipin synthase
   2 Dianteisopentadecanoylphosphatidylglycerol ⇌ Glycerol + Anteisopentadecanoylcardiolipin (B. subtilis)  (cytosol)
   Genes: (smc02076 or smc04448) or ((smc02076 or smc04448))

116. isohexadecanoyl-cardiolipin synthase
   2 Diisohexadecanoylphosphatidylglycerol ⇌ Glycerol + Isohexadecanoylcardiolipin (B. subtilis)  (cytosol)
   Genes: (smc02076 or smc04448) or ((smc02076 or smc04448))

117. isotetradecanoyl-Diacylglycerol kinase, EC 2.7.1.107
   ATP + 1,2-Diisotetradecanoyl-sn-glycerol ⇌ ADP + 1,2-diisotetradecanoyl-sn-glycerol 3-phosphate  (cytosol)
   Genes: smc04213 or smc04213

118. FACOAL150(anteiso), EC 6.2.1.3
   CoA + H+ + ATP + fa4 → PPi + AMP + fa4coa  (cytosol)
   Genes: (smc00592 or smc02162 or smc00965 or smc00261) or ((smc00592 or smc02162 or smc00965 or smc00261))

119. anteisopentadecanoyl-glycerol-3-phosphate O-acyltransferase, EC 2.3.1.15
   Glycerol-3-phosphate + fa4coa → CoA + 1-anteisopentadecanoyl-sn-glycerol 3-phosphate  (cytosol)
   Genes: (smc01362 and smc01784) or ((smc01362 and smc01784))

120. anteisopentadecanoyl-1-acylglycerol-3-phosphate O-acyltransferase, EC 2.3.1.51
   fa4coa + 1-anteisopentadecanoyl-sn-glycerol 3-phosphate → CoA + 1,2-dianteisopentadecanoyl-sn-glycerol 3-phosphate  (cytosol)
   Genes: (smc02158 or smc01116) or ((smc02158 or smc01116))

121. anteisopentadecanoyl-phosphatidate cytidylyltransferase, EC 2.7.7.41
   CTP + 1,2-dianteisopentadecanoyl-sn-glycerol 3-phosphate ⇌ PPi + CDP-1,2-dianteisopentadecanoylglycerol  (cytosol)
   Genes: (smc02157 or smc02096) or ((smc02157 or smc02096))

122. anteisopentadecanoyl-CDPdiacylglycerol-serine O-phosphatidyltransferase, EC 2.7.8.8
   L-Serine + CDP-1,2-dianteisopentadecanoylglycerol → H+ + CMP + Dianteisopentadecanoylphosphatidylserine  (cytosol)
   Genes: smc00552 or (smc00552 or (Annotated_BL225C.CDS.4598))

123. anteisopentadecanoyl-phosphatidylserine decarboxylase, EC 4.1.1.65
   2 H+ + Dianteisopentadecanoylphosphatidylserine ⇌ CO2 + Dianteisopentadecanoylphosphatidylethanolamine  (cytosol)
   Genes: smc00551 or (smc00551)

124. anteisopentadecanoyl-CDPdiacylglycerol:sn-glycerol-3-phosphate 3-phosphatidyltransferase, EC 2.7.8.5
   Glycerol-3-phosphate + CDP-1,2-dianteisopentadecanoylglycerol ⇌ CMP + Dianteisopentadecanoylphosphatidylglycerophosphate  (cytosol)
   Genes: (smc02159 or smc00601) or ((smc02159 or smc00601))

125. anteisopentadecanoyl-Phosphatidylglycerophosphate phosphohydrolase, EC 3.1.3.27
   H2O + Dianteisopentadecanoylphosphatidylglycerophosphate → H+ + Phosphate + Dianteisopentadecanoylphosphatidylglycerol  (cytosol)
   Genes: smc04406 or (smc04406)

126. anteisopentadecanoyl-Diacylglycerol kinase, EC 2.7.1.107
   ATP + 1,2-Dianteisopentadecanoyl-sn-glycerol ⇌ ADP + 1,2-dianteisopentadecanoyl-sn-glycerol 3-phosphate  (cytosol)
   Genes: smc04213 or smc04213

127. FACOAL150(ISO), EC 6.2.1.3
   CoA + H+ + ATP + fa3 → PPi + AMP + fa3coa  (cytosol)
   Genes: (smc00592 or smc02162 or smc00965 or smc00261) or ((smc00592 or smc02162 or smc00965 or smc00261))

128. isopentadecanoyl-glycerol-3-phosphate O-acyltransferase, EC 2.3.1.15
   Glycerol-3-phosphate + fa3coa → CoA + 1-isopentadecanoyl-sn-glycerol 3-phosphate  (cytosol)
   Genes: (smc01362 and smc01784) or ((smc01362 and smc01784))

129. isopentadecanoyl-1-acylglycerol-3-phosphate O-acyltransferase, EC 2.3.1.51
   fa3coa + 1-isopentadecanoyl-sn-glycerol 3-phosphate → CoA + 1,2-diisopentadecanoyl-sn-glycerol 3-phosphate  (cytosol)
   Genes: (smc02158 or smc01116) or ((smc02158 or smc01116))

130. isopentadecanoyl-phosphatidate cytidylyltransferase, EC 2.7.7.41
   CTP + 1,2-diisopentadecanoyl-sn-glycerol 3-phosphate ⇌ PPi + CDP-1,2-diisopentadecanoylglycerol  (cytosol)
   Genes: (smc02157 or smc02096) or ((smc02157 or smc02096))

131. isopentadecanoyl-CDPdiacylglycerol-serine O-phosphatidyltransferase, EC 2.7.8.8
   L-Serine + CDP-1,2-diisopentadecanoylglycerol → H+ + CMP + Diisopentadecanoylphosphatidylserine  (cytosol)
   Genes: smc00552 or (smc00552 or (Annotated_BL225C.CDS.4598))

132. isopentadecanoyl-phosphatidylserine decarboxylase, EC 4.1.1.65
   2 H+ + Diisopentadecanoylphosphatidylserine ⇌ CO2 + Diisopentadecanoylphosphatidylethanolamine  (cytosol)
   Genes: smc00551 or (smc00551)